Pathway: Biosynthesis of secondary metabolites - Streptomyces cyaneofuscatus (part 2 of 3)
KEGG pathway scye01110
Organism: Streptomyces cyaneofuscatus (Prokaryotes > Bacteria > Actinomycetota > Streptomyces)
Projected from a reference pathway through KEGG orthologs, so not all of it need apply to this organism.

## dTDP-D-forosamine biosynthesis (module M00802, partly present)
(3) dTDP-4-oxo-2,6-dideoxy-D-glucose <=> dTDP-4-oxo-2,3,6-trideoxy-D-glucose. dTDP-4-oxo-2,6-dideoxy-D-glucose + Reduced ferredoxin + H+ <=> dTDP-4-oxo-2,3,6-trideoxy-D-glucose + H2O + Oxidized ferredoxin (R08930, EC 4.2.1.164). Catalysed by dTDP-4-dehydro-2,6-dideoxy-D-glucose 3-dehydratase: rfbH (R2B67_24825).
(4) dTDP-4-oxo-2,3,6-trideoxy-D-glucose <=> dTDP-4-amino-2,3,4,6-tetradeoxy-D-glucose. Reaction R08931. No gene is listed for this step.
(5) dTDP-4-amino-2,3,4,6-tetradeoxy-D-glucose <=> dTDP-D-forosamine. Reaction R08932. No gene is listed for this step.

## dTDP-L-megosamine biosynthesis (module M00800, partly present)
(1) dTDP-4-oxo-6-deoxy-D-glucose <=> dTDP-3,4-dioxo-2,6-dideoxy-D-glucose. Reaction R05518 (R2B67_24830), as in step 1 of module M00798.
(2) dTDP-3,4-dioxo-2,6-dideoxy-D-glucose <=> dTDP-3-amino-2,3,6-trideoxy-4-keto-D-glucose. dTDP-3,4-dioxo-2,6-dideoxy-D-glucose + L-Glutamate <=> dTDP-3-amino-2,3,6-trideoxy-4-keto-D-glucose + 2-Oxoglutarate (R06631, EC 2.6.1.-). Catalysed by dTDP-3-amino-2,3,6-trideoxy-4-keto-D-glucose/dTDP-3-amino-3,4,6-trideoxy-alpha-D-glucose/dTDP-2,6-dideoxy-D-kanosamine transaminase: R2B67_24630.
(3) dTDP-3-amino-2,3,6-trideoxy-4-keto-D-glucose <=> dTDP-3-N,N-dimethylamino-2,3,6-trideoxy-4-keto-D-glucose. Reaction R11045. No gene is listed for this step.
(4) dTDP-3-N,N-dimethylamino-2,3,6-trideoxy-4-keto-D-glucose <=> dTDP-3-N,N-dimethylamino-4-oxo-2,3,6-trideoxy-L-allose (R11046, EC 5.1.3.-). Catalysed by 5-epimerase: R2B67_24665, rfbC.
(5) dTDP-3-N,N-dimethylamino-4-oxo-2,3,6-trideoxy-L-allose <=> dTDP-L-megosamine. Reaction R11047. No gene is listed for this step.

## Ergothioneine biosynthesis, bacteria, histidine => ergothioneine (module M01062, partly present)
(1) L-Glutamate + L-Cysteine => gamma-L-Glutamyl-L-cysteine. ATP + L-Glutamate + L-Cysteine <=> ADP + Orthophosphate + gamma-L-Glutamyl-L-cysteine (R00894, EC 6.3.2.2). Catalysed by glutamate---cysteine ligase: egtA (R2B67_02175).
(2) New starting compound: L-Histidine => Hercynine. L-Histidine + 3 S-Adenosyl-L-methionine + H+ <=> Hercynine + 3 S-Adenosyl-L-homocysteine (R01169, EC 2.1.1.44). Catalysed by L-histidine Nalpha-methyltransferase: egtD (R2B67_02190).
(3) gamma-L-Glutamyl-L-cysteine + Hercynine => gamma-L-Glutamyl-S-(hercyn-2-yl)-L-cysteine S-oxide. Hercynine + gamma-L-Glutamyl-L-cysteine + Oxygen <=> gamma-L-Glutamyl-S-(hercyn-2-yl)-L-cysteine S-oxide + H2O (R11013, EC 1.14.99.50). Catalysed by gamma-glutamyl hercynylcysteine S-oxide synthase: egtB (R2B67_02180).
(4) gamma-L-Glutamyl-S-(hercyn-2-yl)-L-cysteine S-oxide => S-(Hercyn-2-yl)-L-cysteine S-oxide. gamma-L-Glutamyl-S-(hercyn-2-yl)-L-cysteine S-oxide + H2O <=> S-(Hercyn-2-yl)-L-cysteine S-oxide + L-Glutamate (R11021, EC 3.5.1.118). Catalysed by gamma-glutamyl hercynylcysteine S-oxide hydrolase: egtC (R2B67_02185).
(5) S-(Hercyn-2-yl)-L-cysteine S-oxide => Ergothioneine. Reaction R11023. No gene is listed for this step.

## dTDP-L-Rha biosynthesis, Glc-1P => dTDP-L-Rha (module M00793, partly present)
(1) D-Glucose 1-phosphate <=> dTDP-glucose. dTTP + D-Glucose 1-phosphate <=> Diphosphate + dTDP-glucose (R02328, EC 2.7.7.24). Catalysed by glucose-1-phosphate thymidylyltransferase: R2B67_24810.
(2) dTDP-glucose <=> dTDP-4-oxo-6-deoxy-D-glucose. dTDP-glucose <=> dTDP-4-oxo-6-deoxy-D-glucose + H2O (R06513, EC 4.2.1.46). Catalysed by dTDP-glucose 4,6-dehydratase: rfbB (R2B67_24815).
(3) dTDP-4-oxo-6-deoxy-D-glucose <=> dTDP-4-dehydro-beta-L-rhamnose. Reaction R06514. No gene is listed for this step.
(4) dTDP-4-dehydro-beta-L-rhamnose <=> dTDP-L-rhamnose. Reaction R02777. No gene is listed for this step.

## Zeaxanthin biosynthesis, lycopene => beta-carotene => zeaxanthin (module M01045, partly present)
(1) Lycopene <=> gamma-Carotene (R05341, EC 5.5.1.19). Catalysed by lycopene beta-cyclase: R2B67_00715.
(2) gamma-Carotene <=> beta-Carotene (R03824, EC 5.5.1.19). Catalysed by lycopene beta-cyclase: R2B67_00715.
(3) beta-Carotene <=> beta-Cryptoxanthin. Reaction R07558. No gene is listed for this step.
(4) beta-Cryptoxanthin <=> Zeaxanthin. Reaction R07559. No gene is listed for this step.

## Further reactions
- Malonyl-CoA <=> 3,5,7,9,11,13,15-Heptaoxo-hexadecanoyl-[acp]. 8 Malonyl-CoA + Acyl-carrier protein <=> 3,5,7,9,11,13,15-Heptaoxo-hexadecanoyl-[acp] + 8 CO2 + 8 CoA (R09258, EC 2.3.1.-). Catalysed by minimal PKS ketosynthase (KS/KS alpha): R2B67_24745; minimal PKS chain-length factor (CLF/KS beta): R2B67_24750; minimal PKS acyl carrier protein: R2B67_24755.
- 3,5,7,9,11,13,15-Heptaoxo-hexadecanoyl-[acp] <=> 7,9,12-Octaketide intermediate 1 (R09259). Catalysed by minimal PKS ketosynthase (KS/KS alpha): R2B67_24745; minimal PKS chain-length factor (CLF/KS beta): R2B67_24750; minimal PKS acyl carrier protein: R2B67_24755.
- 7,9,12-Octaketide intermediate 1 <=> 7,9,12-Octaketide intermediate 2. 7,9,12-Octaketide intermediate 1 + NADPH + H+ <=> 7,9,12-Octaketide intermediate 2 + NADP+ (R09262, EC 1.1.1.-). Catalysed by ketoreductase: fabG (R2B67_24760).
- Malonamoyl-[acyl-carrier protein] + Malonyl-CoA <=> 18-Carbamoyl-3,5,7,9,11,13,15,17-octaoxooctadecanoyl-[acp]. Malonamoyl-[acyl-carrier protein] + 8 Malonyl-CoA <=> 18-Carbamoyl-3,5,7,9,11,13,15,17-octaoxooctadecanoyl-[acp] + 8 CO2 + 8 CoA (R11516, EC 2.3.1.260). Catalysed by minimal PKS ketosynthase (KS/KS alpha): R2B67_24745; minimal PKS chain-length factor (CLF/KS beta): R2B67_24750; minimal PKS acyl carrier protein: R2B67_24755.
- 18-Carbamoyl-3,5,7,9,11,13,15,17-octaoxooctadecanoyl-[acp] <=> C-9 Reduced nonaketamide. 18-Carbamoyl-3,5,7,9,11,13,15,17-octaoxooctadecanoyl-[acp] + NADPH + H+ <=> C-9 Reduced nonaketamide + NADP+ (R06642, EC 1.1.1.-). Catalysed by ketoreductase: fabG.
- Malonyl-CoA <=> 3,5,7,9,11,13,15,17,19-Nonaoxo-eicosanoyl-[acp]. 10 Malonyl-CoA + Acyl-carrier protein <=> 3,5,7,9,11,13,15,17,19-Nonaoxo-eicosanoyl-[acp] + 10 CO2 + 10 CoA (R06643, EC 2.3.1.235, 2.3.1.-). Catalysed by minimal PKS ketosynthase (KS/KS alpha): R2B67_24745; minimal PKS chain-length factor (CLF/KS beta): R2B67_24750; minimal PKS acyl carrier protein: R2B67_24755.
- 7,9,12-Decaketide intermediate 1 <=> 7,9,12-Decaketide intermediate 2. 7,9,12-Decaketide intermediate 1 + NADPH + H+ <=> 7,9,12-Decaketide intermediate 2 + NADP+ (R09263, EC 1.1.1.-). Catalysed by ketoreductase: fabG.
- 3,5,7,9,11,13,15,17,19-Nonaoxo-eicosanoyl-[acp] <=> 7,12-Decaketide intermediate 1. 3,5,7,9,11,13,15,17,19-Nonaoxo-eicosanoyl-[acp] <=> 7,12-Decaketide intermediate 1 + H2O (R09268, EC 4.2.1.-). Catalysed by C7-C12 aromatase (ARO/CYC): R2B67_24765.
- OPC8-CoA <=> trans-2-Enoyl-OPC8-CoA. OPC8-CoA + FAD <=> trans-2-Enoyl-OPC8-CoA + FADH2 (R07888, EC 1.3.3.6). Catalysed by acyl-CoA oxidase: R2B67_32965, R2B67_34215.
- 3-Oxo-OPC8-CoA <=> OPC6-CoA. OPC6-CoA + Acetyl-CoA <=> CoA + 3-Oxo-OPC8-CoA (R07891, EC 2.3.1.16). Catalysed by acetyl-CoA acyltransferase: R2B67_06075.
- OPC6-CoA <=> trans-2-Enoyl-OPC6-CoA. OPC6-CoA + FAD <=> trans-2-Enoyl-OPC6-CoA + FADH2 (R07892, EC 1.3.3.6). Catalysed by acyl-CoA oxidase: R2B67_32965, R2B67_34215.
- 3-Oxo-OPC6-CoA <=> OPC4-CoA. OPC4-CoA + Acetyl-CoA <=> CoA + 3-Oxo-OPC6-CoA (R07895, EC 2.3.1.16). Catalysed by acetyl-CoA acyltransferase: R2B67_06075.
- OPC4-CoA <=> trans-2-Enoyl-OPC4-CoA. OPC4-CoA + FAD <=> trans-2-Enoyl-OPC4-CoA + FADH2 (R07896, EC 1.3.3.6). Catalysed by acyl-CoA oxidase: R2B67_32965, R2B67_34215.
- 3-Oxo-OPC4-CoA <=> (+)-7-Isojasmonic acid CoA. (+)-7-Isojasmonic acid CoA + Acetyl-CoA <=> CoA + 3-Oxo-OPC4-CoA (R07899, EC 2.3.1.16). Catalysed by acetyl-CoA acyltransferase: R2B67_06075.
- Acetyl-CoA <=> Acetoacetyl-CoA. 2 Acetyl-CoA <=> CoA + Acetoacetyl-CoA (R00238, EC 2.3.1.16, 2.3.1.9). Catalysed by acetyl-CoA C-acetyltransferase: R2B67_03470, R2B67_05485, R2B67_09635, R2B67_20845, R2B67_22275, R2B67_26825, R2B67_28465, R2B67_35175; acetyl-CoA acyltransferase: R2B67_06075.
- trans-Anhydromevalonate 5-phosphate <=> Isopentenyl phosphate. trans-Anhydromevalonate 5-phosphate <=> Isopentenyl phosphate + CO2 (R12895, EC 4.1.1.126). Catalysed by flavin prenyltransferase: R2B67_20790.
- Chorismate <=> 2-Amino-2-deoxyisochorismate. 2-Amino-2-deoxyisochorismate + L-Glutamate <=> Chorismate + L-Glutamine (R08956, EC 2.6.1.86). Catalysed by 2-amino-4-deoxychorismate synthase: R2B67_04375, R2B67_27930.
- 2-Amino-2-deoxyisochorismate <=> (5S,6S)-6-Amino-5-hydroxycyclohexa-1,3-diene-1-carboxylate. 2-Amino-2-deoxyisochorismate + H2O <=> (5S,6S)-6-Amino-5-hydroxycyclohexa-1,3-diene-1-carboxylate + Pyruvate (R11463, EC 3.3.2.15). Catalysed by trans-2,3-dihydro-3-hydroxyanthranilic acid synthase: R2B67_04370.
- Chorismate <=> Isochorismate (R01717, EC 5.4.4.2). Catalysed by isochorismate synthase: dhbC (R2B67_34835).
- 2-Phosphoglycolate <=> Glycolate. 2-Phosphoglycolate + H2O <=> Glycolate + Orthophosphate (R01334, EC 3.1.3.18). Catalysed by phosphoglycolate phosphatase: R2B67_15255.
- Glycolate + Oxygen <=> Glyoxylate + Hydrogen peroxide (R00475, EC 1.1.3.15). Catalysed by glycolate dehydrogenase FAD-linked subunit: R2B67_23175.
- Hydrogen peroxide <=> Oxygen. 2 Hydrogen peroxide <=> Oxygen + 2 H2O (R00009, EC 1.11.1.6). Catalysed by catalase: R2B67_05190, R2B67_08595, R2B67_10610.
- Glycine <=> L-Serine. 5,10-Methylenetetrahydrofolate + Glycine + H2O <=> Tetrahydrofolate + L-Serine (R00945, EC 2.1.2.1). Catalysed by glycine hydroxymethyltransferase: glyA (R2B67_09055), glyA (R2B67_09795).
- Glycine <=> Ammonia. Glycine + Tetrahydrofolate + NAD+ <=> 5,10-Methylenetetrahydrofolate + Ammonia + CO2 + NADH + H+ (R01221, EC 1.4.1.27). Catalysed by glycine cleavage system P protein (glycine dehydrogenase): gcvP (R2B67_31810); dihydrolipoyl dehydrogenase: lpdA (R2B67_27630); glycine cleavage system T protein (aminomethyltransferase): gcvT (R2B67_09045); glycine cleavage system H protein: gcvH (R2B67_09050).
- Demethylmenaquinol <=> Menaquinol. Demethylmenaquinol + S-Adenosyl-L-methionine <=> Menaquinol + S-Adenosyl-L-homocysteine (R09736, EC 2.1.1.163). Catalysed by demethylmenaquinone methyltransferase / 2-methoxy-6-polyprenyl-1,4-benzoquinol methylase: R2B67_14045.
- 4-Hydroxybenzoate + all-trans-Polyprenyl diphosphate <=> 4-Hydroxy-3-polyprenylbenzoate. all-trans-Polyprenyl diphosphate + 4-Hydroxybenzoate <=> 4-Hydroxy-3-polyprenylbenzoate + Diphosphate (R05000, EC 2.5.1.39). Catalysed by 4-hydroxybenzoate polyprenyltransferase: mqnP (R2B67_20780).
- 4-Hydroxy-3-polyprenylbenzoate <=> 2-Polyprenylphenol. 2-Polyprenylphenol + CO2 <=> 4-Hydroxy-3-polyprenylbenzoate (R04985, EC 4.1.1.98). Catalysed by 4-hydroxy-3-polyprenylbenzoate decarboxylase: R2B67_20775; flavin prenyltransferase: R2B67_20790.
- 2-Methoxy-6-all-trans-polyprenyl-1,4-benzoquinol <=> 5-Methoxy-2-methyl-3-(all-trans-polyprenyl)benzene-1,4-diol. S-Adenosyl-L-methionine + 2-Methoxy-6-all-trans-polyprenyl-1,4-benzoquinol <=> S-Adenosyl-L-homocysteine + 5-Methoxy-2-methyl-3-(all-trans-polyprenyl)benzene-1,4-diol (R09737, EC 2.1.1.201). Catalysed by demethylmenaquinone methyltransferase / 2-methoxy-6-polyprenyl-1,4-benzoquinol methylase: R2B67_14045.
- D-Fructose 6-phosphate <=> D-Mannose 6-phosphate. D-Mannose 6-phosphate <=> D-Fructose 6-phosphate (R00772, EC 5.3.1.8). Catalysed by mannose-6-phosphate isomerase: manA (R2B67_22665).
- D-Mannose 6-phosphate <=> D-Mannose 1-phosphate (R01818, EC 5.4.2.8). Catalysed by phosphomannomutase: R2B67_12405, R2B67_22650; mannose-1-phosphate guanylyltransferase / phosphomannomutase: R2B67_31760.
- D-Mannose 1-phosphate <=> GDP-mannose. GTP + D-Mannose 1-phosphate <=> Diphosphate + GDP-mannose (R00885, EC 2.7.7.13). Catalysed by mannose-1-phosphate guanylyltransferase: R2B67_22600; mannose-1-phosphate guanylyltransferase / phosphomannomutase: R2B67_31760.
- Anthranilate <=> Anthraniloyl-CoA. ATP + Anthranilate + CoA <=> AMP + Diphosphate + Anthraniloyl-CoA (R00982, EC 6.2.1.32). Catalysed by 2-aminobenzoate-CoA ligase: R2B67_06495.
- Anthraniloyl-CoA <=> 2-Methylquinolin-4-ol. Anthraniloyl-CoA + 2 Malonyl-CoA <=> 2-Methylquinolin-4-ol + 3 CO2 + 3 CoA (R12049, EC 2.3.1.-). Catalysed by acyl carrier protein: R2B67_05320, R2B67_20000, R2B67_26525, R2B67_34220.
- Indoleglycerol phosphate <=> Indole. Indoleglycerol phosphate <=> Indole + D-Glyceraldehyde 3-phosphate (R02340, EC 4.2.1.20). Catalysed by tryptophan synthase alpha chain: trpA; tryptophan synthase beta chain: trpB; tryptophan synthase beta chain: R2B67_11970.
- L-Methionine <=> S-Adenosyl-L-methionine. Orthophosphate + Diphosphate + S-Adenosyl-L-methionine <=> ATP + L-Methionine + H2O (R00177, EC 2.5.1.6). Catalysed by S-adenosylmethionine synthetase: metK (R2B67_06305), metK (R2B67_31320).
- L-4-Hydroxyphenylglycine + L-Arginine + L-Serine <=> Nocardicin G. 5 ATP + 3 L-4-Hydroxyphenylglycine + L-Arginine + L-Serine + H2O <=> 5 AMP + 5 Diphosphate + Nocardicin G + L-4-Hydroxyphenylglycyl-L-arginine (R10880). Catalysed by MbtH protein: R2B67_01235, R2B67_02220, R2B67_34860.
- 3-O-alpha-Mycarosylerythronolide B <=> Erythromycin D. dTDP-D-desosamine + 3-O-alpha-Mycarosylerythronolide B <=> Erythromycin D + dTDP (R05531, EC 2.4.1.278). Catalysed by 3-alpha-mycarosylerythronolide B desosaminyl transferase: R2B67_24645, R2B67_24660.
- O-Phospho-L-serine <=> N-[(2S)-2-Amino-2-carboxyethyl]-L-glutamate. O-Phospho-L-serine + L-Glutamate <=> N-[(2S)-2-Amino-2-carboxyethyl]-L-glutamate + Orthophosphate (R11705, EC 2.5.1.140). Catalysed by N-(2-amino-2-carboxyethyl)-L-glutamate synthase: sbnA (R2B67_02225).
- dTDP-4-oxo-2,6-dideoxy-D-allose <=> dTDP-4-oxo-2,6-dideoxy-L-mannose (R06433, EC 5.1.3.-). Catalysed by 5-epimerase: R2B67_24665, rfbC.
- 2-Hydroxy-5-methyl-1-naphthoate <=> 2,7-Dihydroxy-5-methyl-1-naphthoate. 2-Hydroxy-5-methyl-1-naphthoate + 2 Reduced ferredoxin + 2 H+ + Oxygen <=> 2,7-Dihydroxy-5-methyl-1-naphthoate + 2 Oxidized ferredoxin + H2O (R10796, EC 1.14.15.31). Catalysed by 2-hydroxy-5-methyl-1-naphthoate 7-hydroxylase: R2B67_03945, R2B67_06995, R2B67_14760.
- Aminopyrrolnitrin <=> Pyrrolnitrin. Aminopyrrolnitrin + 2 NADPH + 2 Oxygen + 2 H+ <=> Pyrrolnitrin + 2 NADP+ + 2 H2O (R11107, EC 1.14.13.-). Catalysed by aminopyrrolnitrin oxygenase: R2B67_22310, R2B67_22315, R2B67_22320.
- dTDP-3-oxo-2,6-dideoxy-D-glucose <=> dTDP-2,6-dideoxy-D-kanosamine (R08928). Catalysed by dTDP-3-amino-2,3,6-trideoxy-4-keto-D-glucose/dTDP-3-amino-3,4,6-trideoxy-alpha-D-glucose/dTDP-2,6-dideoxy-D-kanosamine transaminase: R2B67_24630.
- delta-Carotene <=> alpha-Carotene (R06962, EC 5.5.1.19). Catalysed by lycopene beta-cyclase: R2B67_00715.
- Fe-coproporphyrin III <=> Heme. Fe-coproporphyrin III + 2 Hydrogen peroxide <=> Heme + 2 CO2 + 4 H2O (R11522, EC 1.3.98.5). Catalysed by hydrogen peroxide-dependent heme synthase: hemQ (R2B67_06035).
- L-Arogenate <=> L-Phenylalanine. L-Arogenate <=> L-Phenylalanine + H2O + CO2 (R00691, EC 4.2.1.51). Catalysed by prephenate dehydratase: pheA.
- Cadaverine => N-Hydroxycadaverine. Cadaverine + FADH2 + Oxygen <=> N-Hydroxycadaverine + FAD + H2O (R13598, EC 1.14.13.-). Catalysed by putrescine/cadaverine/1,3-diaminopropane N-hydroxylase: R2B67_04680, R2B67_23975, R2B67_28555.
- trans,trans-Farnesyl diphosphate <=> di-trans,poly-cis-Undecaprenyl diphosphate. trans,trans-Farnesyl diphosphate + 8 Isopentenyl diphosphate <=> di-trans,poly-cis-Undecaprenyl diphosphate + 8 Diphosphate (R06447, EC 2.5.1.31). Catalysed by undecaprenyl diphosphate synthase: R2B67_25655.
- trans,trans-Farnesyl diphosphate <=> (1E,4S,5E,7R)-Germacra-1(10),5-dien-11-ol. trans,trans-Farnesyl diphosphate + H2O <=> (1E,4S,5E,7R)-Germacra-1(10),5-dien-11-ol + Diphosphate (R07647, EC 4.2.3.22). Catalysed by germacradienol/geosmin synthase: R2B67_35190.
- (1E,4S,5E,7R)-Germacra-1(10),5-dien-11-ol <=> Geosmin. (1E,4S,5E,7R)-Germacra-1(10),5-dien-11-ol + H2O <=> Geosmin + Acetone (R09487, EC 4.1.99.16). Catalysed by germacradienol/geosmin synthase: R2B67_35190.
- Acyl-carrier protein + Malonyl-CoA <=> Malonyl-[acyl-carrier protein]. Malonyl-CoA + Acyl-carrier protein <=> CoA + Malonyl-[acyl-carrier protein] (R01626, EC 2.3.1.39). Catalysed by [acyl-carrier-protein] S-malonyltransferase: R2B67_26535.
- Ultra-long-chain mono-unsaturated trans-2-enoyl-[acyl-carrier protein] <=> Ultra-long-chain mono-unsaturated acyl-[acyl-carrier protein]. Ultra-long-chain mono-unsaturated acyl-[acyl-carrier protein] + NAD+ <=> Ultra-long-chain mono-unsaturated trans-2-enoyl-[acyl-carrier protein] + NADH + H+ (R13269, EC 1.3.1.118). Catalysed by meromycolic acid enoyl-[acyl-carrier protein] reductase: fabI (R2B67_29425).
- Ultra-long-chain di-unsaturated trans-2-enoyl-[acyl-carrier protein] <=> Ultra-long-chain di-unsaturated acyl-[acyl-carrier protein]. Ultra-long-chain di-unsaturated acyl-[acyl-carrier protein] + NAD+ <=> Ultra-long-chain di-unsaturated trans-2-enoyl-[acyl-carrier protein] + NADH + H+ (R13273, EC 1.3.1.118). Catalysed by meromycolic acid enoyl-[acyl-carrier protein] reductase: fabI.
- Propanoyl-CoA + Malonyl-CoA <=> 3,5,7,9,11,13,15,17,19-Nonaoxo-henicosanoyl-[acp]. Propanoyl-CoA + 9 Malonyl-CoA + Acyl-carrier protein <=> 3,5,7,9,11,13,15,17,19-Nonaoxo-henicosanoyl-[acp] + 9 CO2 + 9 CoA (R06644, EC 2.3.1.-). Catalysed by minimal PKS ketosynthase (KS/KS alpha): R2B67_24745; minimal PKS chain-length factor (CLF/KS beta): R2B67_24750; minimal PKS acyl carrier protein: R2B67_24755.
- 7,9,12-Decaketide intermediate 4 <=> 7,9,12-Decaketide intermediate 5. 7,9,12-Decaketide intermediate 4 + NADPH + H+ <=> 7,9,12-Decaketide intermediate 5 + NADP+ (R09264, EC 1.1.1.-). Catalysed by ketoreductase: fabG.
- Acetyl-CoA <=> Malonyl-CoA. ATP + Acetyl-CoA + HCO3- <=> ADP + Orthophosphate + Malonyl-CoA (R00742, EC 6.4.1.2). Catalysed by acetyl-CoA/propionyl-CoA/long-chain acyl-CoA carboxylase, biotin carboxylase, biotin carboxyl carrier protein: R2B67_12365.
- Acetaldehyde <=> Acetate. Acetaldehyde + NAD+ + H2O <=> Acetate + NADH + H+ (R00710, EC 1.2.1.3). Catalysed by aldehyde dehydrogenase (NAD+): R2B67_12420, R2B67_20125, R2B67_20765, R2B67_26860, R2B67_30080, R2B67_31365.
- Acetate <=> Acetyl-CoA. ATP + Acetate + CoA <=> AMP + Diphosphate + Acetyl-CoA (R00235, EC 6.2.1.1). Catalysed by acetyl-CoA synthetase: R2B67_05225, acs (R2B67_19695).
- Propanoyl-CoA + Acetyl-CoA <=> 2-Methylacetoacetyl-CoA. Propanoyl-CoA + Acetyl-CoA <=> CoA + 2-Methylacetoacetyl-CoA (R00927, EC 2.3.1.16). Catalysed by acetyl-CoA acyltransferase: R2B67_06075.
- cis-beta-D-Glucosyl-2-hydroxycinnamate <=> cis-2-Hydroxycinnamate. cis-beta-D-Glucosyl-2-hydroxycinnamate + H2O <=> cis-2-Hydroxycinnamate + D-Glucose (R04998, EC 3.2.1.21). Catalysed by beta-glucosidase: R2B67_08690, R2B67_14930, R2B67_26500; beta-glucosidase: R2B67_02565, R2B67_05735, R2B67_08695, R2B67_11205, R2B67_15555, R2B67_23875.
- Acetaldehyde <=> Acetate. Acetaldehyde + NADP+ + H2O <=> Acetate + NADPH + H+ (R00711, EC 1.2.1.-). Catalysed by aldehyde dehydrogenase: R2B67_00980.
- Malonyl-CoA <=> Dodecanoyl-[acyl-carrier protein]. Malonyl-CoA + Acetyl-CoA <=> Dodecanoyl-[acyl-carrier protein] (R11671). Catalysed by 3-oxoacyl-[acyl-carrier protein] reductase: R2B67_02005, R2B67_05000, R2B67_07595, R2B67_15110, R2B67_20840, R2B67_28455, R2B67_29330, fabG (R2B67_29420), fabG (R2B67_31945); [acyl-carrier-protein] S-malonyltransferase: R2B67_26535.
- 7,9,12-Decaketide intermediate 3 <=> UWM6 (R09340). Catalysed by cyclase: R2B67_24740.
- UWM6 <=> Rabelomycin (R09341). Catalysed by bifunctional hydroxylase/dehydrase: R2B67_24735.
- Rabelomycin <=> 11-Deoxylandomycinone (R09346). Catalysed by bifunctional oxygenase/reductase: R2B67_24770.
- L-Aspartate <=> Oxaloacetate. L-Aspartate + 2-Oxoglutarate <=> Oxaloacetate + L-Glutamate (R00355, EC 2.6.1.1). Catalysed by aspartate aminotransferase: R2B67_13570.
- Phosphoenolpyruvate + Glycerone <=> Pyruvate + Glycerone phosphate (R01012, EC 2.7.1.121). Catalysed by phosphoenolpyruvate---glycerone phosphotransferase subunit DhaK: R2B67_23620, dhaK (R2B67_34340).
- Glycerone phosphate <=> sn-Glycerol 1-phosphate. sn-Glycerol 1-phosphate + NAD+ <=> Glycerone phosphate + NADH + H+ (R05679, EC 1.1.1.261). Catalysed by glycerol-1-phosphate dehydrogenase [NAD(P)+]: R2B67_03360.
- Glycerone phosphate <=> sn-Glycerol 1-phosphate. sn-Glycerol 1-phosphate + NADP+ <=> Glycerone phosphate + NADPH + H+ (R05680, EC 1.1.1.261). Catalysed by glycerol-1-phosphate dehydrogenase [NAD(P)+]: R2B67_03360.
- Pyruvate <=> Phosphoenolpyruvate. ATP + Pyruvate <=> ADP + Phosphoenolpyruvate (R00200, EC 2.7.1.40). Catalysed by pyruvate kinase: pyk (R2B67_09475), pyk (R2B67_28570).
- Pyruvate <=> Acetyl-CoA. Pyruvate + CoA + NAD+ <=> Acetyl-CoA + CO2 + NADH + H+ (R00209, EC 1.2.1.104). Catalysed by pyruvate dehydrogenase E1 component: aceE (R2B67_26645), aceE (R2B67_27615); dihydrolipoyl dehydrogenase: lpdA; pyruvate dehydrogenase E2 component (dihydrolipoyllysine-residue acetyltransferase): sucB (R2B67_27625).
- Pyruvate <=> Acetyl-CoA. 2 Reduced ferredoxin + Acetyl-CoA + CO2 + 2 H+ <=> 2 Oxidized ferredoxin + Pyruvate + CoA (R01196, EC 1.2.7.11). Catalysed by 2-oxoglutarate/2-oxoacid ferredoxin oxidoreductase subunit alpha: R2B67_13730; 2-oxoglutarate/2-oxoacid ferredoxin oxidoreductase subunit beta: R2B67_13735.
- Oxaloacetate <=> Phosphoenolpyruvate. GTP + Oxaloacetate <=> GDP + Phosphoenolpyruvate + CO2 (R00431, EC 4.1.1.32). Catalysed by phosphoenolpyruvate carboxykinase (GTP): R2B67_11915.
- Oxaloacetate <=> Phosphoenolpyruvate. ITP + Oxaloacetate <=> IDP + Phosphoenolpyruvate + CO2 (R00726, EC 4.1.1.32). Catalysed by phosphoenolpyruvate carboxykinase (GTP): R2B67_11915.
- 4-Coumarate <=> 4-Hydroxystyrene. 4-Coumarate <=> 4-Hydroxystyrene + CO2 (R02952, EC 4.1.1.102). Catalysed by flavin prenyltransferase: R2B67_20790.
- Sinapyl alcohol <=> Syringyl lignin (R03919, EC 1.11.1.21). Catalysed by catalase-peroxidase: katG (R2B67_32910).
- Chlorobiocic acid <=> Novclobiocin 105. Chlorobiocic acid + dTDP-5-dimethyl-L-lyxose <=> Novclobiocin 105 + dTDP (R06773). Catalysed by L-demethylnoviosyl transferase: R2B67_24655, R2B67_24840.
- Novobiocic acid <=> Demethyldecarbamoylnovobiocin. Novobiocic acid + dTDP-5-dimethyl-L-lyxose <=> Demethyldecarbamoylnovobiocin + dTDP (R06770, EC 2.4.1.302). Catalysed by L-demethylnoviosyl transferase: R2B67_24655, R2B67_24840.
- L-Tyrosine <=> 3,4-Dihydroxy-L-phenylalanine. L-Tyrosine + Oxygen <=> 3,4-Dihydroxy-L-phenylalanine + H2O (R00731, EC 1.14.18.1). Catalysed by tyrosinase: R2B67_01595, R2B67_34505.
- L-Tyrosine <=> 3-(4-Hydroxyphenyl)pyruvate. L-Tyrosine + 2-Oxoglutarate <=> 3-(4-Hydroxyphenyl)pyruvate + L-Glutamate (R00734, EC 2.6.1.1, 2.6.1.9). Catalysed by aspartate aminotransferase: R2B67_13570; histidinol-phosphate aminotransferase: hisC, R2B67_28265, cobC.
- L-Tyrosine <=> Tyramine. L-Tyrosine <=> Tyramine + CO2 (R00736, EC 4.1.1.25). Catalysed by tyrosine decarboxylase / aspartate 1-decarboxylase: mfnA.
- Tyramine <=> Dopamine. Tyramine + Oxygen + NADH + H+ <=> Dopamine + NAD+ + H2O (R02383, EC 1.14.18.1). Catalysed by tyrosinase: R2B67_01595, R2B67_34505.
- Coumermic acid <=> Coumermycin D. Coumermic acid + 2 dTDP-5-dimethyl-L-lyxose + 2 S-Adenosyl-L-methionine <=> Coumermycin D + 2 dTDP + 2 S-Adenosyl-L-homocysteine (R06767). Catalysed by L-demethylnoviosyl transferase: R2B67_24655, R2B67_24840.
- Coniferyl alcohol <=> Guaiacyl lignin (R02596, EC 1.11.1.21). Catalysed by catalase-peroxidase: katG.
- 4-Coumaryl alcohol <=> p-Hydroxyphenyl lignin (R04007, EC 1.11.1.21). Catalysed by catalase-peroxidase: katG.
- all-trans-Neurosporene <=> beta-Zeacarotene (R04801, EC 5.5.1.19). Catalysed by lycopene beta-cyclase: R2B67_00715.
- Isopentenyl diphosphate + Geranyl diphosphate <=> 2-cis,6-trans-Farnesyl diphosphate. Geranyl diphosphate + Isopentenyl diphosphate <=> 2-cis,6-trans-Farnesyl diphosphate + Diphosphate (R08528, EC 2.5.1.68). Catalysed by short-chain Z-isoprenyl diphosphate synthase: R2B67_08800, R2B67_11685.
- Dimethylallyl diphosphate <=> tRNA containing 6-isopentenyladenosine. Dimethylallyl diphosphate + tRNA adenine <=> Diphosphate + tRNA containing 6-isopentenyladenosine (R01122, EC 2.5.1.75). Catalysed by tRNA dimethylallyltransferase: miaA (R2B67_07425).
- Dimethylallyl diphosphate <=> 1-Hydroxy-2-methyl-2-butenyl 4-diphosphate. Dimethylallyl diphosphate + 2 Oxidized ferredoxin + H2O <=> 1-Hydroxy-2-methyl-2-butenyl 4-diphosphate + 2 Reduced ferredoxin + 2 H+ (R08210, EC 1.17.7.4). Catalysed by 4-hydroxy-3-methylbut-2-en-1-yl diphosphate reductase: R2B67_11550.
- Chorismate <=> 3-[(1-Carboxyvinyl)oxy]benzoate. Chorismate <=> 3-[(1-Carboxyvinyl)oxy]benzoate + H2O (R10666, EC 4.2.1.151). Catalysed by chorismate dehydratase: R2B67_14100.
- 3-[(1-Carboxyvinyl)oxy]benzoate <=> 6-Amino-6-deoxyfutalosine. S-Adenosyl-L-methionine + 3-[(1-Carboxyvinyl)oxy]benzoate + H2O <=> 6-Amino-6-deoxyfutalosine + L-Methionine + HCO3- (R10667, EC 2.5.1.120). Catalysed by aminodeoxyfutalosine synthase: mqnE (R2B67_20805).
- Dehypoxanthine futalosine <=> Cyclic dehypoxanthine futalosine. Dehypoxanthine futalosine + S-Adenosyl-L-methionine <=> Cyclic dehypoxanthine futalosine + 5'-Deoxyadenosine + L-Methionine (R08588, EC 1.21.98.1). Catalysed by cyclic dehypoxanthinyl futalosine synthase: mqnC (R2B67_14090).
- Cyclic dehypoxanthine futalosine <=> 1,4-Dihydroxy-6-naphthoate. Cyclic dehypoxanthine futalosine <=> 1,4-Dihydroxy-6-naphthoate + Glycerone (R08589, EC 4.1.99.29). Catalysed by 5,8-dihydroxy-2-naphthoate synthase: R2B67_15210.
- Menaquinone <=> Menaquinol. Menaquinone + H+ + NADH <=> Menaquinol + NAD+ (R02964, EC 1.6.5.2). Catalysed by NAD(P)H dehydrogenase (quinone): wrbA (R2B67_20160); NAD(P)H dehydrogenase (quinone): R2B67_10245, R2B67_13745.
- 6-Amino-6-deoxyfutalosine <=> Futalosine. 6-Amino-6-deoxyfutalosine + H2O <=> Futalosine + Ammonia (R10695, EC 3.5.4.40). Catalysed by aminodeoxyfutalosine deaminase: R2B67_08010.
- Futalosine <=> Dehypoxanthine futalosine. Futalosine + H2O <=> Dehypoxanthine futalosine + Hypoxanthine (R08587, EC 3.2.2.26). Catalysed by futalosine hydrolase: R2B67_15205.
- (2S,3S)-2,3-Dihydro-2,3-dihydroxybenzoate <=> 2,3-Dihydroxybenzoate. (2S,3S)-2,3-Dihydro-2,3-dihydroxybenzoate + NAD+ <=> 2,3-Dihydroxybenzoate + NADH + H+ (R01505, EC 1.3.1.28). Catalysed by 2,3-dihydro-2,3-dihydroxybenzoate dehydrogenase: R2B67_04365, R2B67_34840.
- 2,3-Dihydroxybenzoate <=> Enterochelin. 6 ATP + 3 2,3-Dihydroxybenzoate + 3 L-Serine <=> Enterochelin + 6 AMP + 6 Diphosphate (R07644, EC 6.3.2.14). Catalysed by 2,3-dihydroxybenzoate---[aryl-carrier protein] ligase: R2B67_34830.
- Phylloquinol <=> Phylloquinone. Phylloquinone + NADH + H+ <=> Phylloquinol + NAD+ (R03816, EC 1.6.5.2). Catalysed by NAD(P)H dehydrogenase (quinone): wrbA; NAD(P)H dehydrogenase (quinone): R2B67_10245, R2B67_13745.
- L-Valine <=> 3-Methyl-2-oxobutanoic acid. L-Valine + Pyruvate <=> 3-Methyl-2-oxobutanoic acid + L-Alanine (R01215, EC 2.6.1.66). Catalysed by alanine-synthesizing transaminase: R2B67_11905, R2B67_28715.
- L-Valine <=> 3-Methyl-2-oxobutanoic acid. L-Valine + H2O + NAD+ <=> 3-Methyl-2-oxobutanoic acid + Ammonia + NADH + H+ (R01434, EC 1.4.1.23). Catalysed by valine dehydrogenase (NAD+): R2B67_16775.
- 2-Oxoglutarate <=> Succinyl-CoA. 2 Reduced ferredoxin + Succinyl-CoA + CO2 + 2 H+ <=> 2 Oxidized ferredoxin + 2-Oxoglutarate + CoA (R01197, EC 1.2.7.11, 1.2.7.3). Catalysed by 2-oxoglutarate/2-oxoacid ferredoxin oxidoreductase subunit alpha: R2B67_13730; 2-oxoglutarate/2-oxoacid ferredoxin oxidoreductase subunit beta: R2B67_13735.
- 2-Oxoglutarate <=> Succinyl-CoA. 2-Oxoglutarate + CoA + NAD+ <=> Succinyl-CoA + CO2 + NADH + H+ (R08549, EC 1.2.1.105). Catalysed by dihydrolipoyl dehydrogenase: lpdA; multifunctional 2-oxoglutarate metabolism enzyme: R2B67_10100.
- L-Glutamate <=> 2-Oxoglutarate. 2 L-Glutamate + NADP+ <=> L-Glutamine + 2-Oxoglutarate + NADPH + H+ (R00114, EC 1.4.1.13). Catalysed by glutamate synthase (NADPH) large chain: gltB (R2B67_28415); glutamate synthase (NADPH) small chain: R2B67_28420.
- L-Glutamate <=> L-Glutamyl 5-phosphate. ATP + L-Glutamate <=> ADP + L-Glutamyl 5-phosphate (R00239, EC 2.7.2.11). Catalysed by glutamate 5-kinase: proB (R2B67_25355).
- L-Glutamate <=> N-Acetyl-L-glutamate. Acetyl-CoA + L-Glutamate <=> CoA + N-Acetyl-L-glutamate (R00259, EC 2.3.1.1). Catalysed by amino-acid N-acetyltransferase: R2B67_20355; glutamate N-acetyltransferase / amino-acid N-acetyltransferase: argJ (R2B67_30790); N-acetylglutamate synthase: R2B67_11015.
- N-Acetyl-L-glutamate <=> N-Acetyl-L-glutamate 5-phosphate. ATP + N-Acetyl-L-glutamate <=> ADP + N-Acetyl-L-glutamate 5-phosphate (R02649, EC 2.7.2.8). Catalysed by acetylglutamate kinase: argB (R2B67_30795).
- L-Glutamate + L-Aspartate 4-semialdehyde <=> 2-Oxoglutarate + L-2,4-Diaminobutanoate (R06977, EC 2.6.1.76). Catalysed by diaminobutyrate-2-oxoglutarate transaminase: R2B67_02300, R2B67_07375, ectB (R2B67_29190), R2B67_33540.
- Links L-2,4-Diaminobutanoate and 1,3-Diaminopropane. L-2,4-Diaminobutanoate <=> 1,3-Diaminopropane + CO2 (R07650, EC 4.1.1.86). Catalysed by L-2,4-diaminobutyrate decarboxylase: R2B67_04685, R2B67_23980.
- Uroporphyrinogen I <=> Coproporphyrinogen I. Uroporphyrinogen I <=> Coproporphyrinogen I + 4 CO2 (R04972, EC 4.1.1.37). Catalysed by uroporphyrinogen decarboxylase: hemE.
- Coproporphyrinogen III <=> Coproporphyrin III. Coproporphyrinogen III + 3 Oxygen <=> Coproporphyrin III + 3 Hydrogen peroxide (R04178, EC 1.3.3.15). Catalysed by protoporphyrinogen/coproporphyrinogen III oxidase: hemG.
- Protoporphyrin <=> Magnesium protoporphyrin. ATP + Protoporphyrin + Magnesium cation + H2O <=> ADP + Orthophosphate + Magnesium protoporphyrin + 2 H+ (R03877, EC 6.6.1.1). Catalysed by magnesium chelatase subunit D: R2B67_29235.
- Heme <=> Heme O. Heme + H2O + trans,trans-Farnesyl diphosphate <=> Heme O + Diphosphate (R07411, EC 2.5.1.141). Catalysed by heme o synthase: R2B67_28920.
- Heme O <=> Heme A. Heme O + H2O + 2 Acceptor <=> Heme A + 2 Reduced acceptor (R07412, EC 1.17.99.9). Catalysed by heme a synthase: R2B67_28930.
- Heme <=> Biliverdin. Heme + 6 Reduced ferredoxin + 3 Oxygen + 6 H+ <=> Biliverdin + Fe2+ + CO + 6 Oxidized ferredoxin + 3 H2O (R11579, EC 1.14.15.20). Catalysed by heme oxygenase (biliverdin-producing, ferredoxin): R2B67_27160.
- 3-Phospho-D-glycerate <=> 3-Phospho-D-glyceroyl phosphate. ATP + 3-Phospho-D-glycerate <=> ADP + 3-Phospho-D-glyceroyl phosphate (R01512, EC 2.7.2.3). Catalysed by phosphoglycerate kinase: R2B67_28850.
- 3-Phospho-D-glycerate <=> 3-Phosphonooxypyruvate. 3-Phospho-D-glycerate + NAD+ <=> 3-Phosphonooxypyruvate + NADH + H+ (R01513, EC 1.1.1.95). Catalysed by D-3-phosphoglycerate dehydrogenase / 2-oxoglutarate reductase: serA (R2B67_08820).
- L-Serine <=> Pyruvate. L-Serine <=> Pyruvate + Ammonia (R00220, EC 4.3.1.17, 4.3.1.19). Catalysed by L-serine dehydratase: R2B67_09060; threonine dehydratase: ilvA (R2B67_12140).
- L-Serine <=> O-Phospho-L-serine. O-Phospho-L-serine + H2O <=> L-Serine + Orthophosphate (R00582, EC 3.1.3.3). Catalysed by phosphoserine phosphatase: serB (R2B67_29460).
- O-Phospho-L-serine <=> 3-Phosphonooxypyruvate. O-Phospho-L-serine + 2-Oxoglutarate <=> 3-Phosphonooxypyruvate + L-Glutamate (R04173, EC 2.6.1.52). Catalysed by phosphoserine aminotransferase: serC (R2B67_14765).
- L-Serine <=> L-Cysteine. L-Serine + Hydrogen sulfide <=> L-Cysteine + H2O (R00891, EC 4.2.1.22). Catalysed by cystathionine beta-synthase: R2B67_06290, R2B67_22285.
- L-Serine <=> L-Cystathionine. L-Serine + L-Homocysteine <=> L-Cystathionine + H2O (R01290, EC 4.2.1.22). Catalysed by cystathionine beta-synthase: R2B67_06290, R2B67_22285.
- L-Cystathionine <=> L-Cysteine. L-Cystathionine + H2O <=> L-Cysteine + Ammonia + 2-Oxobutanoate (R01001, EC 4.4.1.1). Catalysed by cystathionine gamma-lyase: R2B67_17705.
- L-Cystathionine <=> L-Homocysteine. L-Cystathionine + H2O <=> L-Homocysteine + Ammonia + Pyruvate (R01286, EC 4.4.1.13). Catalysed by cysteine-S-conjugate beta-lyase: R2B67_19265.
- L-Homocysteine <=> L-Methionine. 5-Methyltetrahydrofolate + L-Homocysteine <=> Tetrahydrofolate + L-Methionine (R00946, EC 2.1.1.13). Catalysed by 5-methyltetrahydrofolate--homocysteine methyltransferase: metH (R2B67_30390).
- 2-(2'-Methylthio)ethylmalic acid <=> 3-(2'-Methylthio)ethylmalic acid (R08620, EC 4.2.1.170). Catalysed by 3-isopropylmalate/(R)-2-methylmalate dehydratase large subunit: leuC.
- 2-Oxo-5-methylthiopentanoic acid <=> Homomethionine. 2-Oxo-5-methylthiopentanoic acid + L-Amino acid <=> Homomethionine + 2-Oxo acid (R08622, EC 2.6.1.-). Catalysed by branched-chain amino acid aminotransferase: R2B67_08745, R2B67_30975.
- L-Homocysteine <=> L-Methionine. 5-Methyltetrahydropteroyltri-L-glutamate + L-Homocysteine <=> Tetrahydropteroyltri-L-glutamate + L-Methionine (R04405, EC 2.1.1.14). Catalysed by 5-methyltetrahydropteroyltriglutamate--homocysteine methyltransferase: metE (R2B67_04690).
- L-Homocysteine <=> L-Methionine. S-Methyl-L-methionine + L-Homocysteine <=> 2 L-Methionine (R11063, EC 2.1.1.10). Catalysed by homocysteine S-methyltransferase: mmuM (R2B67_06560).
- D-Glycerate <=> 2-Phospho-D-glycerate. D-Glycerate + ATP <=> 2-Phospho-D-glycerate + ADP (R08572, EC 2.7.1.165). Catalysed by glycerate 2-kinase: R2B67_04585, R2B67_34470.
- 2-Phospho-D-glycerate <=> Phosphoenolpyruvate. 2-Phospho-D-glycerate <=> Phosphoenolpyruvate + H2O (R00658, EC 4.2.1.11). Catalysed by enolase 1/2/3: eno (R2B67_11280), eno (R2B67_22200).
